Porphyrin and chlorophyll metabolism in Staphylococcus lugdunensis HKU09-01
Subsystem of KBase model GCF_000025085.1, a genome-scale metabolic model of Staphylococcus lugdunensis HKU09-01. It holds 21 reactions and 13 genes.
The model file names no subsystems; reactions are grouped by the subsystem or pathway that their identifiers have in BiGG, VMH, KEGG or MetaCyc, so a group may be only a fragment of its pathway.

1. Uroporphyrinogen I carboxy-lyase (rxn03384_c0), EC 4.1.1.37
   4 H+ + UroporphyrinogenI ⇌ 4 CO2 + CoproporphyrinogenI  (cytosol)
   Genes: SLGD_RS05490

2. 5-aminolevulinate hydro-lyase (adding 5-aminolevulinate and cyclizing; porphobilinogen-forming) (rxn00029_c0), EC 4.2.1.24
   2 5-Aminolevulinate → 2 H2O + H+ + Porphobilinogen  (cytosol)
   Genes: SLGD_RS06145

3. porphobilinogen:(4-[2-carboxyethyl]-3-[carboxymethyl]pyrrol-2-yl)methyltransferase (hydrolysing) (rxn00060_c0), EC 2.5.1.61, 4.3.1.8
   H2O + 4 Porphobilinogen → 4 NH3 + Hydroxymethylbilane  (cytosol)
   Genes: SLGD_RS06135

4. Hydroxymethylbilane hydro-lyase(cyclizing) (rxn02264_c0), EC 4.2.1.75
   Hydroxymethylbilane ⇌ H2O + UroporphyrinogenIII  (cytosol)
   Genes: SLGD_RS06140

5. Uroporphyrinogen-III carboxy-lyase (rxn02288_c0), EC 4.1.1.37
   4 H+ + UroporphyrinogenIII ⇌ 4 CO2 + CoproporphyrinogenIII  (cytosol)
   Genes: SLGD_RS05490

6. Coproporphyrinogen:oxygen oxidoreductase(decarboxylating) (rxn02303_c0), EC 1.3.3.3
   O2 + 2 H+ + CoproporphyrinogenIII ⇌ 2 H2O + 2 CO2 + ProtoporphyrinogenIX  (cytosol)
   Genes: SLGD_RS06480

7. Protoporphyrinogen-IX:oxygen oxidoreductase (rxn02304_c0), EC 1.3.3.4
   3 O2 + 2 ProtoporphyrinogenIX ⇌ 6 H2O + 2 Protoporphyrin  (cytosol)
   Genes: SLGD_RS05500

8. protoheme ferro-lyase (protoporphyrin-forming) (rxn00224_c0), EC 4.99.1.1
   Protoporphyrin + Fe2+ ⇌ Heme + 2 H+  (cytosol)
   Genes: SLGD_RS05495

9. protoheme IX farnesyltransferase (rxn08707_c0), EC 2.5.1.-
   H2O + Heme + Farnesyldiphosphate ⇌ PPi + H+ + hemeO  (cytosol)
   Genes: SLGD_RS08600

10. (S)-4-Amino-5-oxopentanoate 4,5-aminomutase (rxn01629_c0), EC 5.4.3.8
   5-Aminolevulinate ⇌ L-Glutamate1-semialdehyde  (cytosol)
   Genes: SLGD_RS06150 and SLGD_RS05185

11. L-glutamate-semialdehyde: NADP+ oxidoreductase(L-glutamyl-tRNA(Glu)-forming) (rxn06591_c0), EC 1.2.1.70
   NADPH + H+ + L-Glutamyl-tRNA-Glu ⇌ NADP + L-Glutamate1-semialdehyde + tRNA-Glu  (cytosol)
   Genes: SLGD_RS06125

12. L-Glutamate:tRNA(Glu) ligase (AMP-forming) (rxn06937_c0), EC 6.1.1.17, 6.1.1.24
   ATP + L-Glutamate + tRNA-Glu → PPi + AMP + H+ + L-Glutamyl-tRNA-Glu  (cytosol)
   Genes: SLGD_RS11560

13. Fe(II):oxygen oxidoreductase (rxn00056_c0), EC 1.16.3.1
   O2 + 4 H+ + 4 Fe2+ ⇌ 2 H2O + 4 fe3  (cytosol)
   Genes: SLGD_RS04250

14. Nicotinate-nucleotide:dimethylbenzimidazole phospho-D-ribosyltransferase (rxn02897_c0), EC 2.4.2.21
   Nicotinate ribonucleotide + Dimethylbenzimidazole → H+ + Niacin + alpha-Ribazole 5'-phosphate  (cytosol)

15. alpha-ribazole 5-phosphate phosphatase (rxn03150_c0), EC 3.1.3.73
   H2O + alpha-Ribazole 5'-phosphate → Phosphate + alpha-Ribazole  (cytosol)

16. Adenosylcobalamin 5'-phosphate synthase (rxn03538_c0), EC 2.7.8.26
   alpha-Ribazole + Adenosylcobinamide-GDP → H+ + GMP + Calomide  (cytosol)

17. S-Adenosyl-L-methionine:uroporphyrin-III C-methyltransferase (rxn02774_c0), EC 1.3.1.76
   NAD + Precorrin 2 → NADH + 2 H+ + Sirohydrochlorin  (cytosol)

18. S-Adenosyl-L-methionine:uroporphyrin-III C-methyltransferase (rxn02056_c0), EC 4.99.1.4
   Sirohydrochlorin + Fe2+ → 2 H+ + Siroheme  (cytosol)

19. ATP:cobinamide Cobeta-adenosyltransferase (rxn05029_c0), EC 2.5.1.17
   ATP + H+ + Cobinamide → Triphosphate + Adenosyl cobinamide  (cytosol)

20. Adenosyl cobinamide kinase (rxn03536_c0), EC 2.7.1.156
   ATP + Adenosyl cobinamide → ADP + H+ + Adenosyl cobinamide phosphate  (cytosol)

21. Adenosyl cobinamide phosphate guanyltransferase (rxn03537_c0), EC 2.7.7.62
   GTP + Adenosyl cobinamide phosphate → PPi + H+ + Adenosylcobinamide-GDP  (cytosol)